Biotin metabolism in Escherichia coli TW10598
Subsystem of AGORA2 Escherichia coli TW10598, a genome-scale metabolic model of Escherichia coli TW10598, version 2.01. It holds 17 reactions and 9 genes.

1. 8-amino-7-oxononanoate synthase, EC 2.3.1.47
   L-alanine + proton + Pimeloyl-CoA <-> 8-Amino-7-oxononanoate + Carbon dioxide + Coenzyme A  (cytosol)

2. adenosylmethionine-8-amino-7-oxononanoate transaminase, EC 2.6.1.62
   8-Amino-7-oxononanoate + S-Adenosyl-L-methionine <-> S-Adenosyl-4-methylthio-2-oxobutanoate + 7,8-Diaminononanoate  (cytosol)
   Genes: 913091.3.4789.peg

3. dethiobiotin synthase, EC 6.3.3.3
   ATP + Carbon dioxide + 7,8-Diaminononanoate -> ADP + Dethiobiotin + 3 proton + hydrogenphosphate  (cytosol)
   Genes: 913091.3.1684.peg or 913091.3.4875.peg

4. Biotin synthase, EC 2.8.1.6
   S-Adenosyl-L-methionine + Dethiobiotin + Sulfur -> Biotin + 5-Deoxyadenosine + proton + L-methionine  (cytosol)
   Genes: 913091.3.4878.peg

5. Biotin sulfoxide reductase, EC 1.-.-.-
   d-biotin d-sulfoxide + proton + Nicotinamide adenine dinucleotide - reduced -> Biotin + Water + Nicotinamide adenine dinucleotide  (cytosol)
   Genes: TW10598_RS22100

6. Biotin sulfoxide reductase, EC 1.-.-.-
   d-biotin d-sulfoxide + proton + Nicotinamide adenine dinucleotide phosphate - reduced -> Biotin + Water + Nicotinamide adenine dinucleotide phosphate  (cytosol)
   Genes: TW10598_RS22100

7. biotin-carboxyl-carrier-protein:carbon-dioxide ligase (ADP-forming)
   Holocarboxylase (biotin covalent bound to Lys residue of apoC) + ATP + Bicarbonate -> ADP + Carboxybiotin-carboxyl-carrier protein + proton + hydrogenphosphate  (cytosol)
   Genes: unknown gene and TW10598_RS24690 and TW10598_RS20495 and TW10598_RS20490

8. Malonyl-CoA methyltransferase BioC, EC 2.1.1.197
   S-Adenosyl-L-methionine + Malonyl-CoA -> S-Adenosyl-L-homocysteine + Malonyl-CoA methyl ester  (cytosol)

9. Malonyl-CoA condensation catalyzed by FabH
   proton + Malonyl-[acyl-carrier protein] + Malonyl-CoA methyl ester -> 3-ketoglutaryl-ACP methyl ester + Carbon dioxide + Coenzyme A  (cytosol)

10. 3-ketoacyl-ACP-reductase (FabG)
   3-ketoglutaryl-ACP methyl ester + proton + Nicotinamide adenine dinucleotide phosphate - reduced -> 3-hydroxyglutaryl-ACP methyl ester + Nicotinamide adenine dinucleotide phosphate  (cytosol)

11. 3-hydroxyacyl-ACP-dehydratase (FabZ)
   3-hydroxyglutaryl-ACP methyl ester -> Enoylglutaryl-ACP methyl ester + Water  (cytosol)

12. Enoyl-ACP-reductase (FabI)
   Enoylglutaryl-ACP methyl ester + proton + Nicotinamide adenine dinucleotide phosphate - reduced -> Glutaryl-ACP methyl ester + Nicotinamide adenine dinucleotide phosphate  (cytosol)

13. Glutaryl-ACP condensation catalyzed by FabB or FabF
   Glutaryl-ACP methyl ester + proton + Malonyl-[acyl-carrier protein] -> 3-ketopimeloyl-ACP methyl ester + acyl carrier protein + Carbon dioxide  (cytosol)

14. 3-ketoacyl-ACP-reductase (FabG)
   3-ketopimeloyl-ACP methyl ester + proton + Nicotinamide adenine dinucleotide phosphate - reduced -> 3-hydroxypimeloyl-ACP methyl ester + Nicotinamide adenine dinucleotide phosphate  (cytosol)

15. 3-hydroxyacyl-ACP-dehydratase (FabZ)
   3-hydroxypimeloyl-ACP methyl ester -> Enoylpimeloyl-ACP methyl ester + Water  (cytosol)

16. Enoyl-ACP-reductase (FabI)
   Enoylpimeloyl-ACP methyl ester + proton + Nicotinamide adenine dinucleotide phosphate - reduced -> Nicotinamide adenine dinucleotide phosphate + Pimeloyl-ACP methyl ester  (cytosol)

17. Cleavage of ester from pimeloyl-ACP methyl ester (BioH), EC 3.1.1.85
   Water + Pimeloyl-ACP methyl ester -> proton + methanol + Pimeloyl-ACP  (cytosol)
   Genes: 913091.3.256_4.peg

Genes: 913091.3.4789.peg, TW10598_RS22100, TW10598_RS24690, TW10598_RS20495, TW10598_RS20490, 913091.3.4878.peg, 913091.3.1684.peg, 913091.3.4875.peg, 913091.3.256_4.peg